fructan biosynthesis in an organism or community that the file does not name
Subsystem of GCA_000828055.2 (dienerlab/2026_strain_course), a genome-scale metabolic model of an organism or community that the file does not name. It holds 3 reactions and 1 gene.

1. sucrose:sucrose 1'-beta-D-fructosyltransferase (rxn00012_c0), EC 2.4.1.99
   2 Sucrose ⇌ D-Glucose + 1F-beta-D-Fructosylsucrose  (cytosol)
   Genes: CP010523_2_4250

2. sucrose:sucrose 1'-beta-D-fructosyltransferase (rxn15003_c0), EC 2.4.1.99
   2 Sucrose ⇌ 1F-beta-D-Fructosylsucrose + beta-D-Glucose  (cytosol)
   Genes: CP010523_2_4250

3. sucrose:sucrose 1'-beta-D-fructosyltransferase (rxn15004_c0), EC 2.4.1.99
   2 Sucrose ⇌ 1F-beta-D-Fructosylsucrose + ALPHA-D-GLUCOSE  (cytosol)
   Genes: CP010523_2_4250